Fatty Acid Biosynthesis (SMP0426520)

Organism: Achromobacter xylosoxidans A8
Category: Metabolite Pathway / Metabolic
Propagated by homology from SMP0000919

Summary
The fatty acid biosynthesis starts from acetyl-CoA reacting either with a holo-[acp] through a 3-oxoacyl-[acp] synthase 3 resulting in an acetyl-[acp] or react with hydrogen carbonate through an ATP driven acetyl-CoA carboxylase resulting in a malonyl-CoA. Malonyl-CoA reacts with a holo-acp] through a malonyl-CoA-ACP transacylase resulting in a malonyl-[acp]. This compound can react with a KASI protein resulting in an acetyl-[acp]. A malonyl-[acp] can also react with an acetyl-[acp] through KASI and KASII or with acetyl-CoA through a beta-ketoacyl-ACP synthase to produce an acetoacetyl-[acp]. An acetoacetyl-[acp] is also known as a 3-oxoacyl-[acp]. A 3-oxoacyl-[acp] is reduced through a NDPH mediated 3-oxoacyl-[acp] reductase resulting in a (3R)-3-hydroxyacyl-[acp] (R3 hydroxydecanoyl-[acp]) which can either join the fatty acid metabolism, be dehydrated by an 3R-hydroxymyristoyl-[acp] dehydratase to produce a trans-2-enoyl-[acp] or be dehydrated by a hydroxydecanoyl-[acp] to produce a trans-delta2 decenoyl-[acp]. Trans-2-enoyl-[acp] is reduced by a NADH driven enoyl-[acp] reductase resulting in a 2,3,4-saturated fatty acyl-[acp]. This product then reacts with malonyl-[acp] through KASI and KASII resulting in a holo-acyl carrier protein and a 3- oxoacyl-[acp]. Trans-delta2 decenoyl-[acp] reacts with a 3-hydroxydecanoyl-[acp] dehydrase producing a cis-delta 3-decenoyl-ACP. This product then reacts with KASI to produce a 3-oxo-cis-delta5-dodecenoyl-[acp], which in turn is reduced by a NADPH driven 3-oxoacyl-[acp] resulting in a 3R-hydroxy cis delta5-dodecenoyl-acp. This product is dehydrated by a (3R)-hydroxymyristoyl-[acp] dehydratase resulting in a trans-delta 3- cis-delta 5-dodecenoyl-[acp] which in turn is reduced by a NADH driven enoyl-[acp] reductase resulting in a cis-delta5-dodecenoyl-acp which becomes a metabolite of fatty acid metabolism